bin22.fa_assembly.RAST.mdl (vicru93/Community-scale-metabolic-modelling-in-AD): Terpenoid backbone biosynthesis
Organism: an organism or community that the file does not name
11 reactions and 23 genes.
The model file names no subsystems; reactions are grouped by the subsystem or pathway that their identifiers have in BiGG, VMH, KEGG or MetaCyc, so a group may be only a fragment of its pathway.

1. 1-Deoxy-D-xylulose-5-phosphate isomeroreductase (rxn03958_c0), EC 1.1.1.267
   NADP + 2-C-methyl-D-erythritol4-phosphate <-> NADPH + H+ + 1-deoxy-D-xylulose5-phosphate  (cytosol)
   Genes: bin22.fa_assembly.RAST.CDS.458_mRNA and bin22.fa_assembly.RAST.CDS.1942_mRNA and bin22.fa_assembly.RAST.CDS.457_mRNA and bin22.fa_assembly.RAST.CDS.1942 and bin22.fa_assembly.RAST.CDS.458 and bin22.fa_assembly.RAST.CDS.457
   Rhea 13720; KEGG R05688; MetaNetX MNXR97830

2. 1-hydroxy-2-methyl-2-(E)-butenyl 4-diphosphate reductase (dmpp) (rxn08352_c0), EC 1.17.1.2
   NADH + H+ + 1-Hydroxy-2-methyl-2-butenyl 4-diphosphate -> H2O + NAD + DMAPP  (cytosol)
   Genes: bin22.fa_assembly.RAST.CDS.1481
   Rhea 24828, 24827; KEGG R08210; MetaNetX MNXR97524, MNXR111778

3. Isopentenyl-diphosphate delta3-delta2-isomerase (rxn00830_c0), EC 5.3.3.2
   Isopentenyldiphosphate <-> DMAPP  (cytosol)
   Genes: bin22.fa_assembly.RAST.CDS.1753 and bin22.fa_assembly.RAST.CDS.1753_mRNA
   Rhea 23287; KEGG R01123; MetaNetX MNXR100796

4. Dimethylallyl-diphosphate:isopentenyl-diphosphate (rxn01213_c0), EC 2.5.1.1
   Isopentenyldiphosphate + DMAPP -> PPi + H+ + Geranyldiphosphate  (cytosol)
   Rhea 22411; KEGG R01658; MetaNetX MNXR97512

5. Geranyl-diphosphate:isopentenyl-diphosphate geranyltrans-transferase (rxn01466_c0), EC 2.5.1.10
   Isopentenyldiphosphate + Geranyldiphosphate -> PPi + H+ + Farnesyldiphosphate  (cytosol)
   Genes: bin22.fa_assembly.RAST.CDS.1002_mRNA and bin22.fa_assembly.RAST.CDS.1002
   Rhea 19364; KEGG R02003; MetaNetX MNXR99634

6. (2E,6E)-farnesyl-diphosphate:isopentenyl-diphosphate farnesyltranstransferase (adding 4 isopentenyl units) (rxn16108_c0), EC 2.5.1.30
   4 Isopentenyldiphosphate + Farnesyldiphosphate -> 4 PPi + 4 H+ + all-trans-Heptaprenyl diphosphate  (cytosol)
   Genes: bin22.fa_assembly.RAST.CDS.2098_mRNA and bin22.fa_assembly.RAST.CDS.2098 and bin22.fa_assembly.RAST.CDS.2400 and bin22.fa_assembly.RAST.CDS.737 and bin22.fa_assembly.RAST.CDS.737_mRNA and bin22.fa_assembly.RAST.CDS.2400_mRNA
   Rhea 20837, 27797; KEGG R09247; MetaNetX MNXR112684

7. CTP: 2-C-Methyl-D-erythritol 4-phosphate cytidylyltransferase (rxn03907_c0), EC 2.7.7.60
   CTP + 2-C-methyl-D-erythritol4-phosphate -> PPi + 4--cytidine5-diphospho-2-C-methyl-D-erythritol  (cytosol)
   Genes: bin22.fa_assembly.RAST.CDS.1746_mRNA and bin22.fa_assembly.RAST.CDS.1746
   Rhea 13432; KEGG R05633; MetaNetX MNXR96807

8. ATP:4-(Cytidine 5'-diphospho)-2-C-methyl-D-erythritol 2-phosphotransferase (rxn03908_c0), EC 2.7.1.148
   ATP + 4--cytidine5-diphospho-2-C-methyl-D-erythritol -> ADP + H+ + 2-phospho-4--cytidine5-diphospho-2-C-methyl-D-erythritol  (cytosol)
   Genes: bin22.fa_assembly.RAST.CDS.484_mRNA and bin22.fa_assembly.RAST.CDS.484
   Rhea 18440, 18438; KEGG R05634; MetaNetX MNXR96558

9. 2-Phospho-4-(cytidine 5'-diphospho)-2-C-methyl-D-erythritol CMP-lyase (cyclizing) (rxn03910_c0), EC 4.6.1.12
   2-phospho-4--cytidine5-diphospho-2-C-methyl-D-erythritol <-> CMP + 2-C-methyl-D-erythritol2-4-cyclodiphosphate  (cytosol)
   Genes: bin22.fa_assembly.RAST.CDS.1745_mRNA and bin22.fa_assembly.RAST.CDS.1745
   Rhea 23865, 23867; KEGG R05637; MetaNetX MNXR101424

10. isopentenyl-diphosphate:NAD(P)+ oxidoreductase (rxn04113_c0), EC 1.17.1.2
   NADPH + H+ + 1-Hydroxy-2-methyl-2-butenyl 4-diphosphate -> H2O + NADP + Isopentenyldiphosphate  (cytosol)
   Genes: bin22.fa_assembly.RAST.CDS.1481
   Rhea 24491; KEGG R05884; MetaNetX MNXR109914, MNXR100810

11. PPTT (rxn03892_c0), EC 2.5.1.-, 2.5.1.33
   Isopentenyldiphosphate + pendp -> PPi + H+ + all-trans-Hexaprenyl diphosphate  (cytosol)
   Genes: bin22.fa_assembly.RAST.CDS.2098_mRNA and bin22.fa_assembly.RAST.CDS.2098 and bin22.fa_assembly.RAST.CDS.2400 and bin22.fa_assembly.RAST.CDS.737 and bin22.fa_assembly.RAST.CDS.737_mRNA and bin22.fa_assembly.RAST.CDS.2400_mRNA
   Rhea 22635; KEGG R05613; MetaNetX MNXR103150